One subsystem of Lactobacillus plantarum strain Nizo2258 (Tjmoutinho/Lactobacillus), a genome-scale metabolic model of Lactiplantibacillus plantarum: 7 reactions and 6 genes.
The model file names no subsystems; reactions are grouped by the subsystem or pathway that their identifiers have in BiGG, VMH, KEGG or MetaCyc, so a group may be only a fragment of its pathway.

- H2O + NAD + 3-Methylsalicylaldehyde ⇌ NADH + 2 H+ + 3-Methylsalicylate in the cytosol. rxn04723 (EC 1.2.1.-), encoded by 1590_._233_._peg_._5.
- NAD + (2-Naphthyl)methanol ⇌ NADH + H+ + 2-Naphthaldehyde in the cytosol. (2-naphthyl)methanol:NAD+ oxidoreductase (EC 1.1.1.1), encoded by 1590_._233_._peg_._1263 or 1590_._233_._peg_._1398 or 1590_._233_._peg_._1554 or 1590_._233_._peg_._1679 or 1590_._233_._peg_._2600.
- H2O + NAD + 2-Naphthaldehyde ⇌ NADH + 2 H+ + 2-Naphthoic acid in the cytosol. rxn04737 (EC 1.2.1.-), encoded by 1590_._233_._peg_._5.
- H2O + NAD + Salicylaldehyde ⇌ NADH + 2 H+ + SALC in the cytosol. salicylaldehyde:NAD+ oxidoreductase (EC 1.2.1.-, 1.2.1.65), encoded by 1590_._233_._peg_._5.
- NAD + 1-Naphthalenemethanol ⇌ NADH + H+ + 1-Naphthaldehyde in the cytosol. 1-hydroxymethylnaphthalene:NAD+ oxidoreductase (EC 1.1.1.1), encoded by 1590_._233_._peg_._1263 or 1590_._233_._peg_._1398 or 1590_._233_._peg_._1554 or 1590_._233_._peg_._1679 or 1590_._233_._peg_._2600.
- H2O + NAD + 1-Naphthaldehyde ⇌ NADH + 2 H+ + 1-Naphthoic acid in the cytosol. rxn04727 (EC 1.2.1.-), encoded by 1590_._233_._peg_._5.
- H2O + NAD + 4-Hydroxymethylsalicylaldehyde ⇌ NADH + 2 H+ + 4-Hydroxymethylsalicylate in the cytosol. rxn04744 (EC 1.2.1.-), encoded by 1590_._233_._peg_._5.

Subsystem: Naphthalene degradation